Alternate Carbon Metabolism in Escherichia coli (genome 562.58214)
Subsystem of BiGGr 562_58214, a genome-scale metabolic model of Escherichia coli (genome 562.58214). It holds 208 reactions and 181 genes.
The model file names no subsystems; reactions are grouped by the subsystem or pathway that their identifiers have in BiGG, VMH, KEGG or MetaCyc, so a group may be only a fragment of its pathway.

- alpha-D-ribose 1-phosphate(2-) <=> D-ribofuranose 5-phosphate(2-) in the cytosol. phosphopentomutase (EC 5.4.2, 5.4.2.2, 5.4.2.7), encoded by FOMECMBE_02211. Rhea 18793.
- H2O + D-ribofuranose 5-phosphate(2-) => phosphate + D-ribofuranose in the cytosol. ribose 5-phosphate phosphatase, encoded by FOMECMBE_01260 or FOMECMBE_03974 or FOMECMBE_01416 or FOMECMBE_04331 or FOMECMBE_02887. Rhea 29471.
- ATP(4-) + D-ribofuranose => ADP(3-) + hydron + D-ribofuranose 5-phosphate(2-) in the cytosol. ribokinase (EC 2.7.1.15), encoded by FOMECMBE_02831. Rhea 13697.
- ADP(3-) + propanoyl phosphate(2-) <=> ATP(4-) + propionate in the cytosol. Propionate kinase (EC 2.7.2.15), encoded by FOMECMBE_03490. Rhea 23148.
- ATP(4-) + D-xylulose => ADP(3-) + hydron + D-xylulose 5-phosphate(2-) in the cytosol. xylulokinase (EC 2.7.1.17), encoded by FOMECMBE_02129 or FOMECMBE_03030. Rhea 10964.
- ATP(4-) + alpha-D-galactose <=> ADP(3-) + alpha-D-galactose 1-phosphate(2-) + hydron in the cytosol. galactokinase (EC 2.7.1.6), encoded by FOMECMBE_01326. Rhea 13553.
- alpha-D-galactose 1-phosphate(2-) + UDP-alpha-D-glucose(2-) <=> D-glucopyranose 1-phosphate(2-) + UDP-alpha-D-galactose(2-) in the cytosol. UDPglucose--hexose-1-phosphate uridylyltransferase (EC 2.7.7.12), encoded by FOMECMBE_01325.
- D-glucopyranose 1-phosphate(2-) <=> D-glucopyranose 6-phosphate(2-) in the cytosol. phosphoglucomutase (EC 5.4.2.2, 5.4.2.5, 5.4.2.8), encoded by FOMECMBE_03974 or FOMECMBE_01403 or FOMECMBE_00720.
- D-glucopyranose 6-phosphate(2-) + UDP-alpha-D-glucose(2-) => hydron + alpha,alpha-trehalose 6-phosphate(2-) + UDP(3-) in the cytosol. alpha,alpha-trehalose-phosphate synthase (UDP-forming) (EC 2.4.1.15), encoded by FOMECMBE_00221. Rhea 18889.
- trans-cinnamate + hydron + NADH(2-) + dioxygen => (E)-3-[(5S,6R)-5,6-dihydroxycyclohexa-1,3-dienyl]acrylate + NAD(1-) in the cytosol. Cinnamate dioxygenase (EC 1.14.12.19), encoded by FOMECMBE_04101 and FOMECMBE_04105 and FOMECMBE_04103 and FOMECMBE_04104. Rhea 25058.
- (E)-3-[(5S,6R)-5,6-dihydroxycyclohexa-1,3-dienyl]acrylate + NAD(1-) => trans-caffeate + hydron + NADH(2-) in the cytosol. 2,3-dihydroxycinnamate dehydrogenase (EC 1.3.1.87), encoded by FOMECMBE_04102.
- trans-caffeate + dioxygen => hydron + 2-hydroxy-6-oxonona-2,4,7-trienedioate in the cytosol. 2,3-dihydroxycinnamate 1,2-dioxygenase (EC 1.13.11.16), encoded by FOMECMBE_01777.
- hydron + (S)-lactaldehyde + NADH(2-) <=> (S)-propane-1,2-diol + NAD(1-) in the cytosol. lacaldehyde reductase (S-propane-1,2-diol forming) (EC 1.1.1.77), encoded by FOMECMBE_03869. Rhea 15933.
- butanal + H2O + NAD(1-) => butyrate + 2 hydron + NADH(2-) in the cytosol. aldehyde dehydrogenase (butanal, NAD), no gene assigned. Rhea 69088.
- acetyl-CoA(4-) + butyrate => acetate + butyryl-CoA(4-) in the cytosol. Acetyl-CoA:butyrate-CoA transferase (EC 2.8.3.8), encoded by GAP. Rhea 30071.
- D-glyceraldehyde + hydron + NADH(2-) <=> glycerol + NAD(1-) in the cytosol. alcohol dehydrogenase (glycerol) (EC 1.1.1.21, 1.1.1.72), encoded by FOMECMBE_00612 or FOMECMBE_00804. Rhea 30027.
- ATP(4-) + glycerol => ADP(3-) + sn-glycerol 3-phosphate(2-) + hydron in the cytosol. glycerol kinase (EC 2.7.1.30), encoded by FOMECMBE_02667. Rhea 21644.
- sn-glycerol 3-phosphate(2-) + H2O => glycerol + phosphate in the cytosol. glycerol-3-phosphatase (EC 3.1.3.2, 3.1.3.21), encoded by FOMECMBE_01260 or FOMECMBE_01416. Rhea 66372.
- glycerol + NAD(1-) => dihydroxyacetone + hydron + NADH(2-) in the cytosol. Glycerol dehydrogenase (EC 1.1.1.6), encoded by FOMECMBE_02646. Rhea 13769.
- dihydroxyacetone + phosphonatoenolpyruvate => glycerone phosphate(2-) + pyruvate in the cytosol. Dihydroxyacetone phosphotransferase (EC 2.7.1.121), encoded by FOMECMBE_00843 and FOMECMBE_00845 and FOMECMBE_04227 and FOMECMBE_04228 and FOMECMBE_00844. Rhea 18381.
- L-rhamnulose 1-phosphate(2-) <=> glycerone phosphate(2-) + (S)-lactaldehyde in the cytosol. Rhamnulose-1-phosphate aldolase (EC 4.1.2.19), encoded by FOMECMBE_02690. Rhea 19689.
- D-tagatofuranose 1,6-bisphosphate(4-) <=> glycerone phosphate(2-) + glyceraldehyde 3-phosphate(2-) in the cytosol. Tagatose-bisphosphate aldolase (EC 4.1.2.40), encoded by (FOMECMBE_03476 and FOMECMBE_03469) or (FOMECMBE_04532 and FOMECMBE_04531).
- sn-glycerol 3-phosphate(2-) + NADP(3-) <=> glycerone phosphate(2-) + hydron + NADPH(4-) in the cytosol. glycerol-3-phosphate dehydrogenase (NADP) (EC 1.1.1.94), encoded by FOMECMBE_02993. Rhea 11096.
- L-fuculose 1-phosphate(2-) <=> glycerone phosphate(2-) + (S)-lactaldehyde in the cytosol. L-fuculose 1-phosphate aldolase (EC 4.1.2.17), encoded by FOMECMBE_03868. Rhea 12933.
- glycerone phosphate(2-) + H2O => dihydroxyacetone + phosphate in the cytosol. alkaline phosphatase (EC 3.1.3, 3.1.3.1, 3.1.3.2), encoded by FOMECMBE_03974. Rhea 51728.
- H2O + (S)-lactaldehyde + NAD(1-) => 2 hydron + (S)-lactate + NADH(2-) in the cytosol. lactaldehyde dehydrogenase (EC 1.2.1.22), encoded by FOMECMBE_00672. Rhea 14277.
- NAD(1-) + D-glucitol 6-phosphate(2-) <=> beta-D-fructofuranose 6-phosphate(2-) + hydron + NADH(2-) in the cytosol. sorbitol-6-phosphate dehydrogenase (EC 1.1.1.140), encoded by FOMECMBE_03958. Rhea 19837.
- alpha-D-mannose 6-phosphate(2-) <=> beta-D-fructofuranose 6-phosphate(2-) in the cytosol. mannose-6-phosphate isomerase (EC 5.3.1.8), encoded by FOMECMBE_00510.
- D-mannitol 1-phosphate(2-) + NAD(1-) <=> beta-D-fructofuranose 6-phosphate(2-) + hydron + NADH(2-) in the cytosol. mannitol-1-phosphate 5-dehydrogenase (EC 1.1.1.17), encoded by FOMECMBE_03004. Rhea 19661.
- beta-D-fructofuranose 6-phosphate(2-) + H2O => beta-D-fructofuranose + phosphate in the cytosol. D-fructose 6-phosphate phosphatase, encoded by FOMECMBE_01260 or FOMECMBE_02887 or FOMECMBE_03974 or FOMECMBE_04331 or FOMECMBE_02760.
- D-glucopyranose <=> beta-D-fructofuranose in the cytosol. xylose isomerase (EC 5.3.1.5), encoded by FOMECMBE_03029.
- ATP(4-) + beta-D-fructofuranose => ADP(3-) + beta-D-fructofuranose 6-phosphate(2-) + hydron in the cytosol. hexokinase (D-fructose:ATP) (EC 2.7.1.1, 2.7.1.4), encoded by FOMECMBE_01734.
- D-psicose 6-phosphate(2-) <=> beta-D-fructofuranose 6-phosphate(2-) in the cytosol. Allulose 6-phosphate epimerase (EC 5.1.3, 5.1.3.-), encoded by GAP.
- galactitol 1-phosphate(2-) + NAD(1-) <=> hydron + NADH(2-) + D-tagatopyranose 1-phosphate(2-) in the cytosol. Galactitol-1-phosphate dehydrogenase (EC 1.1.1.251, 1.1.1.), encoded by FOMECMBE_04536.
- D-mannonate + NAD(1-) <=> D-fructofuranuronate + hydron + NADH(2-) in the cytosol. Mannonate oxidoreductase (EC 1.1.1.57), encoded by FOMECMBE_00545.
- D-glucopyranuronate <=> D-fructofuranuronate in the cytosol. glucuronate isomerase (D-glucuronate) (EC 5.3.1.12), encoded by FOMECMBE_03511. Rhea 13049.
- D-altronate + NAD(1-) <=> hydron + NADH(2-) + D-tagaturonate in the cytosol. tagaturonate reductase (EC 1.1.1.58), encoded by FOMECMBE_00569. Rhea 17813.
- 2-dehydro-L-idonate + hydron + NADH(2-) => L-idonate + NAD(1-) in the cytosol. 2-dehydro-L-gulonate reductase (NADH), encoded by FOMECMBE_03041. Rhea 27818.
- 5-dehydro-D-gluconate + hydron + NADH(2-) <=> L-idonate + NAD(1-) in the cytosol. L-idonate 5-dehydrogenase (EC 1.1.1.264, 1.1.1.366), encoded by FOMECMBE_02315. Rhea 21172.
- 3-(cis-5,6-dihydroxycyclohexa-1,3-dienyl)propanoate + NAD(1-) => 3-(2,3-dihydroxyphenyl)propanoate + hydron + NADH(2-) in the cytosol. 2,3-dihydroxyphenylpropionate dehydrogenase (EC 1.3.1.87), encoded by FOMECMBE_04102. Rhea 25062.
- 3-(2,3-dihydroxyphenyl)propanoate + dioxygen => hydron + 2-hydroxy-6-oxonona-2,4-dienedioate in the cytosol. 2,3-dihydroxypheylpropionate 1,2-dioxygenase (EC 1.13.11.16), encoded by FOMECMBE_01777.
- 2,5-didehydro-D-gluconate + hydron + NADPH(4-) => 5-dehydro-D-gluconate + NADP(3-) in the cytosol. 2,5-diketo-D-gluconate reductase (NADPH) (EC 1.1.1, 1.1.1.215), encoded by FOMECMBE_03041. Rhea 27634.
- 5-dehydro-D-gluconate + hydron + NADPH(4-) => L-idonate + NADP(3-) in the cytosol. L-indonate 5-dehydrogenase (NADP) (EC 1.1.1.264), encoded by FOMECMBE_02315. Rhea 21176.
- acetaldehyde + H2O + NADP(3-) => acetate + 2 hydron + NADPH(4-) in the cytosol. aldehyde dehydrogenase (acetaldehyde, NADP) (EC 1.2.1.-, 1.2.1.4, 1.2.1.5), encoded by FOMECMBE_03013 or FOMECMBE_03588 or FOMECMBE_03594 or FOMECMBE_01623 or FOMECMBE_02313. Rhea 25298.
- 2-dehydro-L-idonate + hydron + NADPH(4-) => L-idonate + NADP(3-) in the cytosol. 2-dehydro-L-gulonate reductase (NADPH), encoded by FOMECMBE_03041. Rhea 29839.
- gamma-glutamyl-gamma-aminobutyraldehyde + H2O + NADP(3-) <=> 4-(L-gamma-glutamylamino)butanoate + 2 hydron + NADPH(4-) in the cytosol. gamma-glutamyl-gamma aminobutyric acid dehydrogenase (EC 1.2.1.-), encoded by FOMECMBE_00737. Rhea 28410.
- 4-(L-gamma-glutamylamino)butanoate + H2O => gamma-aminobutyric acid + L-glutamate(1-) in the cytosol. gamma-glutamyl-gamma-aminobutyric acid hydrolase (EC 3.5.1.94), encoded by FOMECMBE_00739. Rhea 19737.
- ATP(4-) + L-glutamate(1-) + 1,4-butanediammonium => ADP(3-) + gamma-L-glutamylputrescinium(1+) + hydron + phosphate in the cytosol. gamma glutamyl putrescine synthase (EC 6.3.1.11), encoded by FOMECMBE_00740. Rhea 13633.
- gamma-L-glutamylputrescinium(1+) + H2O + dioxygen => gamma-glutamyl-gamma-aminobutyraldehyde + hydrogen peroxide + ammonium in the cytosol. gamma glutamyl putrescine oxidase, encoded by FOMECMBE_00736. Rhea 28414.
- hydron + 3-hydroxypyruvate + NADPH(4-) => D-glycerate + NADP(3-) in the cytosol. Hydroxypyruvate reductase (NADPH) (EC 1.1.1, 1.1.1.79, 1.1.1.81), encoded by FOMECMBE_00990 or FOMECMBE_03041. Rhea 18657.
- H2O + NADP(3-) + propanal => 2 hydron + NADPH(4-) + propionate in the cytosol. aldehyde dehydrogenase (propanal, NADP), encoded by FOMECMBE_03013 or FOMECMBE_02313 or FOMECMBE_03588. Rhea 27918.
- 3-dehydro-L-gulonate 6-phosphate + hydron => CO2 + L-xylulose 5-phosphate(2-) in the cytosol. 3-keto-L-gulonate 6-phosphate decarboxylase (EC 4.1.1.85), encoded by FOMECMBE_02381. Rhea 14353.
- L-xylulose 5-phosphate(2-) => L-ribulose 5-phosphate(2-) in the cytosol. L-xylulose 5-phosphate 3-epimerase (EC 5.-.-.-, 5.1.3.22), encoded by FOMECMBE_02380. Rhea 18497.
- L-ribulose 5-phosphate(2-) <=> D-xylulose 5-phosphate(2-) in the cytosol. L-ribulose-phosphate 4-epimerase (EC 5.1.3.4), encoded by FOMECMBE_02131 or FOMECMBE_02379. Rhea 22368.
- 2,5-didehydro-D-gluconate + hydron + NADPH(4-) => 2-dehydro-L-idonate + NADP(3-) in the cytosol. 2,5-diketo-D-gluconate reductase, encoded by FOMECMBE_03587 or FOMECMBE_01988. Rhea 35111.
- 2-dehydro-L-idonate + hydron + NADH(2-) => D-gluconate + NAD(1-) in the cytosol. 2-Dehydro-L-gulonate reductase to gluconate (NADH), encoded by FOMECMBE_03041.
- D-gluconate + NAD(1-) <=> 5-dehydro-D-gluconate + hydron + NADH(2-) in the cytosol. 5-keto-D-gluconate 5-reductase, encoded by FOMECMBE_03826 or FOMECMBE_02316. Rhea 23940.
- 5-dehydro-D-gluconate + hydron + NADPH(4-) => D-gluconate + NADP(3-) in the cytosol. 5-dehydro-D-gluconate reductase (EC 1.1.1, 1.1.1.69), encoded by FOMECMBE_02316. Rhea 23936.
- 3-hydroxypropanal + hydron + NADPH(4-) <=> propane-1,3-diol + NADP(3-) in the cytosol. 1,3-propanediol dehydrogenase, encoded by FOMECMBE_03588. Rhea 35599.
- NADP(3-) + propionyl-CoA(4-) <=> hydron + NADPH(4-) + acryloyl-CoA(4-) in the cytosol. acrylyl-CoA reductase (EC 1.3.1.-, 1.3.1.84), encoded by FOMECMBE_03362. Rhea 26454.
- 3-(3-hydroxyphenyl)propanoate + hydron + NADH(2-) + dioxygen => 3-(2,3-dihydroxyphenyl)propanoate + H2O + NAD(1-) in the cytosol. 3-(3-hydroxy-phenyl)propionate hydroxylase (EC 1.14.13.127), encoded by FOMECMBE_01778. Rhea 24785.
- NAD(1-) + (-)-ureidoglycolate => hydron + NADH(2-) + oxalurate in the cytosol. ureidoglycolate dehydrogenase (EC 1.1.1.154, 1.1.1.350), encoded by FOMECMBE_01606. Rhea 15329.
- hydron + 3-hydroxypyruvate + NADH(2-) => D-glycerate + NAD(1-) in the cytosol. Hydroxypyruvate reductase (NADH) (EC 1.1.1.26, 1.1.1.29, 1.1.1.81), encoded by FOMECMBE_00990 or FOMECMBE_03041. Rhea 17905.
- (R)-malate(2-) + NAD(1-) => CO2 + NADH(2-) + pyruvate in the cytosol. malate decarboxylating oxidoreductase (decarboxylating) (EC 1.1.1.83), encoded by FOMECMBE_00319. Rhea 18365.
- hydron + NADH(2-) + dioxygen + 3-phenylpropionate => 3-(cis-5,6-dihydroxycyclohexa-1,3-dienyl)propanoate + NAD(1-) in the cytosol. Phenylpropanoate Dioxygenase (EC 1.14.12.19), encoded by FOMECMBE_04101 and FOMECMBE_04105 and FOMECMBE_04103 and FOMECMBE_04104. Rhea 20357.
- L-galactonate + NAD(1-) => hydron + NADH(2-) + D-tagaturonate in the cytosol. L-galactonate oxidoreductase (EC 1.1.1.), encoded by FOMECMBE_02236. Rhea 30183.
- trans-3-coumarate + hydron + NADH(2-) + dioxygen => trans-caffeate + H2O + NAD(1-) in the cytosol. 3-hydroxycinnamate hydroxylase (EC 1.14.13.127), encoded by FOMECMBE_01778.
- Cholate c + NAD(1-) => 3alpha,12alpha-dihydroxy-7-oxo-5beta-cholanate + hydron + NADH(2-) in the cytosol. 7-?-hydroxysteroid dehydrogenase, encoded by FOMECMBE_00504. Rhea 19409.
- hydron + (R)-lactaldehyde + NADPH(4-) => (R)-propane-1,2-diol + NADP(3-) in the cytosol. Propane-1,2-diol:NADP+ 1-oxidoreductase (EC 1.1.1), encoded by FOMECMBE_01801.
- 2-oxepin-2(3H)-ylideneacetyl-CoA(4-) + 2 H2O + NADP(3-) => 3-oxo-5,6-dehydrosuberyl-CoA(5-) + 2 hydron + NADPH(4-) in the cytosol. oxepin-CoA hydrolase/ 3-oxo-5,6-dehydrosuberyl-CoA semialdehyde dehydrogenase (NADP+), encoded by GAP. Rhea 34875.
- 3-oxo-5,6-dehydrosuberyl-CoA(5-) + coenzyme A(4-) => 2,3-didehydroadipoyl-CoA(5-) + acetyl-CoA(4-) in the cytosol. 3-oxo-5,6-dehydrosuberyl-CoA thiolase (EC 2.3.1.223), encoded by GAP. Rhea 34799.
- 2,3-didehydroadipoyl-CoA(5-) + H2O <=> (3S)-hydroxyadipyl-CoA(5-) in the cytosol. 2,3-dehydroadipyl-CoA hydratase (EC 4.2.1.17), encoded by GAP.
- (3S)-hydroxyadipyl-CoA(5-) + NAD(1-) <=> hydron + NADH(2-) + 3-oxoadipyl-CoA(5-) in the cytosol. 3-hydroxyadipyl-CoA dehydrogenase (NAD+) (EC 1.1.1.157, 1.1.1.35), encoded by GAP. Rhea 34851.
- hydron + (S)-methylmalonyl-CoA(5-) => CO2 + propionyl-CoA(4-) in the cytosol. Methylmalonyl-CoA decarboxylase (EC 4.1.1.41, 4.1.1.9), encoded by FOMECMBE_03731. Rhea 61340.
- propionyl-CoA(4-) + succinate(2-) => propionate + succinyl-CoA(5-) in the cytosol. Propanoyl-CoA: succinate CoA-transferase (EC 2.8.3.1), encoded by FOMECMBE_03730. Rhea 28010.
- ATP(4-) + coenzyme A(4-) + propionate => ADP(3-) + phosphate + propionyl-CoA(4-) in the cytosol. acetate-CoA ligase (ADP-forming) (EC 6.2.1.13), encoded by FOMECMBE_02506 or FOMECMBE_01792. Rhea 29843.
- phosphate + propionyl-CoA(4-) => coenzyme A(4-) + propanoyl phosphate(2-) in the cytosol. Phosphate acetyltransferase (EC 2.3.1.222, 2.3.1.8), encoded by FOMECMBE_04327. Rhea 28046.
- acetyl-CoA(4-) + maltose <=> 1-O-acetylmaltose + coenzyme A(4-) in the cytosol. maltose O-acetyltransferase (EC 2.3.1.79), encoded by FOMECMBE_01666. Rhea 10456.
- acetyl-CoA(4-) + D-glucopyranose <=> 6-O-acetyl-beta-D-glucose + coenzyme A(4-) in the cytosol. D-glucose O-acetyltransferase (EC 2.3.1.79), encoded by FOMECMBE_01666.
- 2-oxobutanoate + coenzyme A(4-) => formate + propionyl-CoA(4-) in the cytosol. 2-Oxobutanoate formate lyase (EC 2.3.1, 2.3.1.54), encoded by (FOMECMBE_01176 and FOMECMBE_01175 and FOMECMBE_04064) or (FOMECMBE_01176 and FOMECMBE_01175) or (FOMECMBE_01176 and FOMECMBE_03491). Rhea 28054.
- formyl-CoA(4-) + oxalate(2-) <=> formate + oxalyl-CoA(5-) in the cytosol. Formyl-CoA Transferase (EC 2.8.3.16), encoded by FOMECMBE_04263. Rhea 16545.
- hydron + oxalyl-CoA(5-) => CO2 + formyl-CoA(4-) in the cytosol. Oxalyl-CoA decarboxylase (EC 4.1.1.8), encoded by FOMECMBE_04264. Rhea 19333.
- H2O + oxaloacetate(2-) + propionyl-CoA(4-) => 2-methylcitrate(3-) + coenzyme A(4-) + hydron in the cytosol. 2-methylcitrate synthase (EC 2.3.3.5), encoded by FOMECMBE_01794. Rhea 57492.
- 2-methylcitrate(3-) => (Z)-but-2-ene-1,2,3-tricarboxylate + H2O in the cytosol. 2-methylcitrate dehydratase (EC 4.2.1.79), encoded by FOMECMBE_01793. Rhea 57496.
- (Z)-but-2-ene-1,2,3-tricarboxylate + H2O <=> (2S,3R)-3-hydroxybutane-1,2,3-tricarboxylate in the cytosol. 2-methylisocitrate dehydratase (EC 4.2.1.99), encoded by FOMECMBE_02078. Rhea 17941.
- (2S,3R)-3-hydroxybutane-1,2,3-tricarboxylate <=> pyruvate + succinate(2-) in the cytosol. methylisocitrate lyase (EC 4.1.3.30), encoded by FOMECMBE_01795. Rhea 16809.
- 6-phosphonato-2-dehydro-3-deoxy-D-galactate(3-) <=> glyceraldehyde 3-phosphate(2-) + pyruvate in the cytosol. 2-dehydro-3-deoxy-6-phosphogalactonate aldolase (EC 4.1.2.21, 4.1.2.55), encoded by FOMECMBE_02891.
- glyceraldehyde 3-phosphate(2-) + H2O => D-glyceraldehyde + phosphate in the cytosol. Glyceraldehyde-3-phosphate phosphatase, encoded by FOMECMBE_00393.
- 2-dehydro-3-deoxy-L-rhamnonate <=> (S)-lactaldehyde + pyruvate in the cytosol. 2-keto-3-deoxy-L-rhamnonate aldolase, encoded by FOMECMBE_04381. Rhea 25784.
- hydron + (S)-lactaldehyde + NADPH(4-) => (S)-propane-1,2-diol + NADP(3-) in the cytosol. lacaldehyde reductase (S-propane-1,2-diol forming), encoded by FOMECMBE_01801.
- 2-dehydro-3-deoxy-D-arabinonate <=> (Z)-1,2-ethenediol + pyruvate in the cytosol. 2-dehydro-3-deoxy-D-arabinonate Aldolase, encoded by GAP.
- ATP(4-) + coenzyme A(4-) + phenylacetate => adenosine 5'-monophosphate(2-) + phenylacetyl-CoA(4-) + diphosphate(3-) in the cytosol. phenylacetate-CoA ligase (EC 6.2.1.30), encoded by GAP. Rhea 20956.
- H2O + phenylacetyl-CoA(4-) => coenzyme A(4-) + hydron + phenylacetate in the cytosol. phenylacetyl-CoA thioesterase, encoded by GAP. Rhea 70427.
- 2,5-didehydro-D-gluconate + hydron + NADH(2-) => 5-dehydro-D-gluconate + NAD(1-) in the cytosol. 2,5-diketo-D-gluconate reductase (NADH), encoded by FOMECMBE_03041. Rhea 30103.
- 3-hydroxypropanal + H2O + NAD(1-) => 3-hydroxypropionate + 2 hydron + NADH(2-) in the cytosol. 3-Hydroxypropanal Dehydrogenase, encoded by FOMECMBE_00737. Rhea 59432.
- 2-dehydro-L-idonate + hydron + NADPH(4-) => D-gluconate + NADP(3-) in the cytosol. 2-Dehydro-L-gulonate reductase to gluconate (NADPH), encoded by FOMECMBE_03041.
- curcumin + hydron + NADPH(4-) => dihydrocurcumin + NADP(3-) in the cytosol. NADPH-dependent curcumin reductase, encoded by FOMECMBE_00641. Rhea 34819.
- dihydrocurcumin + hydron + NADPH(4-) => NADP(3-) + tetrahydrocurcumin in the cytosol. NADPH-dependent dihydrocurcumin reductase, encoded by FOMECMBE_00641. Rhea 34811.
- myo-inositol + dioxygen <=> D-glucopyranuronate + H2O + hydron in the cytosol. myo-Inositol:oxygen oxidoreductase (EC 1.13.99.1), encoded by FOMECMBE_03121. Rhea 23696.
- 2,3-diketogulonate + hydron + NADH(2-) => 3-dehydro-L-gulonate + NAD(1-) in the cytosol. 2,3 dioxo-L-gulonate reductase (EC 1.1.1.130), encoded by GAP. Rhea 21924.
- 3-dehydro-L-gulonate + ATP(4-) => 3-dehydro-L-gulonate 6-phosphate + ADP(3-) + hydron in the cytosol. 3-keto-L-gulonate kinase (EC 2.7.1.53), encoded by GAP. Rhea 28222.
- H2O + NAD(1-) + phenylacetaldehyde <=> 2 hydron + NADH(2-) + phenylacetate in the cytosol. aldehyde dehydrogenase (phenylacetaldehyde, NAD) (EC 1.2.1.39, 1.2.1.5), encoded by GAP. Rhea 21392.
- hydron + NADH(2-) + 3-sulfolactaldehyde(1-) => 3-sulfopropanediol(1-) + NAD(1-) in the cytosol. 3-sulfolactaldehyde reductase, encoded by GAP.
- hydron + NADPH(4-) + dioxygen + phenylacetyl-CoA(4-) => H2O + NADP(3-) + 2-(1,2-epoxy-1,2-dihydrophenyl)acetyl-CoA(4-) in the cytosol. ring 1,2-phenylacetyl-CoA epoxidase (NADPH), encoded by GAP. Rhea 32171.
- 2-(1,2-epoxy-1,2-dihydrophenyl)acetyl-CoA(4-) <=> 2-oxepin-2(3H)-ylideneacetyl-CoA(4-) in the cytosol. ring 1,2-epoxyphenylacetyl-CoA isomerase (oxepin-CoA forming), encoded by GAP. Rhea 31843.
- succinyl-CoA(5-) => (S)-methylmalonyl-CoA(5-) in the cytosol. Methylmalonyl-CoA mutase, encoded by FOMECMBE_03733.
- acetoacetate + acetyl-CoA(4-) => acetoacetyl-CoA(4-) + acetate in the cytosol. acetyl-CoA:acetoacetyl-CoA transferase (EC 2.8.3.8, 2.8.3.9), encoded by FOMECMBE_00426. Rhea 27806.
- acetyl-CoA(4-) + hexanoate => acetate + hexanoyl-CoA(4-) in the cytosol. Acetyl-CoA:hexanoate-CoA transferase (EC 2.8.3.8), encoded by GAP.
- aldehydo-D-galacturonate <=> D-tagaturonate in the cytosol. glucuronate isomerase (D-galacturonate) (EC 5.3.1.12), encoded by FOMECMBE_03511. Rhea 27702.
- H2O + 2-hydroxy-6-oxonona-2,4-dienedioate => hydron + 2-oxopent-4-enoate + succinate(2-) in the cytosol. 2-hydroxy-6-ketonona-2,4-dienedioic acid hydrolase (EC 3.7.1.14), encoded by FOMECMBE_01776.
- H2O + 2-oxopent-4-enoate => (S)-4-hydroxy-2-oxopentanoate in the cytosol. 2-oxopent-4-enoate hydratase (EC 4.2.1.80), encoded by FOMECMBE_01775.
- (S)-4-hydroxy-2-oxopentanoate => acetaldehyde + pyruvate in the cytosol. 4-hydroxy-2-oxopentanoate aldolase (EC 4.1.2, 4.1.2.n4, 4.1.3.39), encoded by FOMECMBE_01773. Rhea 22624.
- H2O + 2-hydroxy-6-oxonona-2,4,7-trienedioate => fumarate(2-) + hydron + 2-oxopent-4-enoate in the cytosol. 2-hydroxy-6-ketononotrienedioate hydrolase (EC 3.7.1.14), encoded by FOMECMBE_01776.
- H2O + alpha,alpha-trehalose 6-phosphate(2-) => D-glucopyranose 6-phosphate(2-) + D-glucopyranose in the cytosol. trehalose-6-phosphate hydrolase (EC 3.2.1.122, 3.2.1.93), encoded by FOMECMBE_02340. Rhea 23008.
- fructoselysine 6-phosphate(1-) + H2O <=> D-glucopyranose 6-phosphate(2-) + L-lysinium(1+) in the cytosol. Fructoselysine phosphate deglycase, encoded by FOMECMBE_03257. Rhea 28382.
- H2O + alpha,alpha-trehalose 6-phosphate(2-) => phosphate + alpha,alpha-trehalose in the cytosol. trehalose-phosphatase (EC 3.1.3.12), encoded by FOMECMBE_00220. Rhea 23420.
- H2O + alpha,alpha-trehalose => 2 D-glucopyranose in the cytosol. alpha,alpha-trehalase (EC 3.2.1.28), encoded by FOMECMBE_03083.
- UDP-alpha-D-glucose(2-) <=> UDP-alpha-D-galactose(2-) in the cytosol. UDPglucose 4-epimerase (EC 5.1.3.2), encoded by FOMECMBE_01324. Rhea 22168.
- ATP(4-) + D-mannopyranose => ADP(3-) + hydron + alpha-D-mannose 6-phosphate(2-) in the cytosol. hexokinase (D-mannose:ATP) (EC 2.7.1.1, 2.7.1.7), no gene assigned.
- alpha-D-mannose 1-phosphate(2-) <=> alpha-D-mannose 6-phosphate(2-) in the cytosol. phosphomannomutase (EC 5.4.2.8), encoded by FOMECMBE_00070.
- H2O + alpha-D-mannose 6-phosphate(2-) => D-mannopyranose + phosphate in the cytosol. mannose 6-phosphate phosphatase, encoded by FOMECMBE_01260 or FOMECMBE_00393 or FOMECMBE_02887 or FOMECMBE_02760.
- ATP(4-) + L-ribulose => ADP(3-) + hydron + L-ribulose 5-phosphate(2-) in the cytosol. L-ribulokinase (L-ribulose) (EC 2.7.1.16), encoded by FOMECMBE_02129. Rhea 22072.
- 2-dehydro-3-deoxy-D-gluconate + ATP(4-) => 2-dehydro-3-deoxy-6-phosphonato-D-gluconate(3-) + ADP(3-) + hydron in the cytosol. 2-dehydro-3-deoxygluconokinase (EC 2.7.1.178, 2.7.1.45), encoded by FOMECMBE_03076. Rhea 14797.
- ATP(4-) + beta-D-fructofuranose 1-phosphate(2-) => ADP(3-) + beta-D-fructofuranose 1,6-bisphosphate(4-) + hydron in the cytosol. fructose-1-phosphate kinase (EC 2.7.1.56), encoded by FOMECMBE_04455. Rhea 14213.
- ATP(4-) + L-fuculose => ADP(3-) + L-fuculose 1-phosphate(2-) + hydron in the cytosol. L-fuculokinase (EC 2.7.1.51), encoded by FOMECMBE_03865. Rhea 12376.
- N-acetyl-D-mannosamine + ATP(4-) => N-acetyl-D-mannopyranosamine 6-phosphate(2-) + ADP(3-) + hydron in the cytosol. N-acetyl-D-mannosamine kinase (EC 2.7.1.60), encoded by FOMECMBE_03392.
- N-acetyl-D-mannopyranosamine 6-phosphate(2-) <=> N-acetyl-D-glucosamine 6-phosphate(2-) in the cytosol. N-acetylmannosamine 6-phosphate epimerase (EC 5.1.3.9), encoded by FOMECMBE_03391.
- N-acetyl-D-glucosamine 6-phosphate(2-) + H2O => acetate + alpha-D-glucosamine 6-phosphate(1-) in the cytosol. N-acetylglucosamine-6-phosphate deacetylase (EC 3.5.1.25), encoded by FOMECMBE_01414.
- alpha-D-glucosamine 6-phosphate(1-) + H2O => beta-D-fructofuranose 6-phosphate(2-) + ammonium in the cytosol. glucosamine-6-phosphate deaminase (EC 3.5.99.6), encoded by FOMECMBE_01413. Rhea 12172.
- 2-dehydro-3-deoxy-D-galactonate + ATP(4-) => 6-phosphonato-2-dehydro-3-deoxy-D-galactate(3-) + ADP(3-) + hydron in the cytosol. 2-dehydro-3-deoxygalactonokinase (EC 2.7.1.178, 2.7.1.58), encoded by FOMECMBE_02890. Rhea 16525.
- ATP(4-) + fructosyllysine(1+) => ADP(3-) + fructoselysine 6-phosphate(1-) + hydron in the cytosol. Fructoselysine Kinase, encoded by FOMECMBE_03255. Rhea 28378.
- ATP(4-) + alpha-D-ribose 1-phosphate(2-) => ADP(3-) + hydron + alpha-D-ribose 1,5-bisphosphate(4-) in the cytosol. ribose 1-phosphokinase, no gene assigned. Rhea 29775.
- ATP(4-) + alpha-D-ribose 1,5-bisphosphate(4-) => ADP(3-) + 5-O-phosphonato-alpha-D-ribofuranosyl diphosphate(5-) in the cytosol. ribose-1,5-bisphosphokinase (EC 2.7.4.23), encoded by FOMECMBE_02485. Rhea 20109.
- ATP(4-) + L-rhamnulose => ADP(3-) + hydron + L-rhamnulose 1-phosphate(2-) in the cytosol. rhamnulokinase (EC 2.7.1.5), encoded by FOMECMBE_02688. Rhea 20117.
- ATP(4-) + L-xylulose => ADP(3-) + hydron + L-xylulose 5-phosphate(2-) in the cytosol. L-xylulokinase (EC 2.7.1.53), encoded by FOMECMBE_02129. Rhea 18869.
- ATP(4-) + methylphosphonate(1-) => adenine + alpha-D-ribose 1-methylphosphonate 5-triphosphate(5-) in the cytosol. ?-D-ribose 1-methylphosphonate 5-triphosphate synthase, encoded by FOMECMBE_02483 and FOMECMBE_02479 and FOMECMBE_02480 and FOMECMBE_02478. Rhea 34679.
- H2O + alpha-D-ribose 1-methylphosphonate 5-triphosphate(5-) => hydron + diphosphate(3-) + alpha-D-ribose 1-methylphosphonate 5-phosphate(3-) in the cytosol. RPnTP hydrolase, encoded by FOMECMBE_02484. Rhea 34683.
- alpha-D-ribose 1-methylphosphonate 5-phosphate(3-) => methane + 5-phosphonato-alpha-D-ribose cyclic-1,2-phosphate(3-) in the cytosol. carbon-phosphorous lyase, encoded by FOMECMBE_02481.
- H2O + 5-phosphonato-alpha-D-ribose cyclic-1,2-phosphate(3-) => hydron + alpha-D-ribose 1,5-bisphosphate(4-) in the cytosol. 5-phospho-?-D-ribosyl 1,2-cyclic phosphate phosphodiesterase, encoded by FOMECMBE_02487. Rhea 34795.
- aldehydo-D-allose + ATP(4-) => ADP(3-) + D-allose 6-phosphate(2-) + hydron in the cytosol. Allose kinase (EC 2.7.1.55), encoded by GAP. Rhea 14805.
- D-allose 6-phosphate(2-) <=> D-psicose 6-phosphate(2-) in the cytosol. Allose 6-phosphate isomerase (EC 5.3.1.6), encoded by GAP. Rhea 28430.
- ATP(4-) + 6-deoxy-6-sulfo-D-fructofuranose(1-) => ADP(3-) + hydron + 6-deoxy-6-sulfo-D-fructofuranose 1-phosphate(3-) in the cytosol. 6-deoxy-6-sulfofructose kinase, encoded by GAP. Rhea 40443.
- 6-deoxy-6-sulfo-D-fructofuranose 1-phosphate(3-) => glycerone phosphate(2-) + 3-sulfolactaldehyde(1-) in the cytosol. 6-deoxy-6-sulfofructose-1-phosphate aldolase, encoded by GAP.
- D-ribulose 5-phosphate(2-) <=> aldehydo-D-arabinose 5-phosphate(2-) in the cytosol. arabinose-5-phosphate isomerase (EC 5.3.1.13), encoded by FOMECMBE_03411 or FOMECMBE_03955. Rhea 23104.
- L-rhamnopyranose <=> L-rhamnulose in the cytosol. L-rhamnose isomerase (EC 5.3.1.14), encoded by FOMECMBE_02689. Rhea 23160.
- L-tartrate(2-) => H2O + oxaloacetate(2-) in the cytosol. L(+)-tartrate dehydratase (EC 4.2.1.32), encoded by FOMECMBE_03541 and FOMECMBE_03542. Rhea 15413.
- D-mannonate => 2-dehydro-3-deoxy-D-gluconate + H2O in the cytosol. D-mannonate hydrolyase (EC 4.2.1.8), encoded by FOMECMBE_02284. Rhea 20097.
- D-altronate => 2-dehydro-3-deoxy-D-gluconate + H2O in the cytosol. altronate hydrolase (EC 4.2.1.7), encoded by FOMECMBE_03512. Rhea 15957.
- H2O + lactose => alpha-D-galactose + D-glucopyranose in the cytosol. b-galactosidase (EC 3.2.1.108, 3.2.1.23), encoded by FOMECMBE_01783.
- D-xylopyranose <=> D-xylulose in the cytosol. xylose isomerase (EC 5.3.1.5), encoded by FOMECMBE_03029.
- 2-phosphonatoglycolate(3-) + H2O => glycolate + phosphate in the cytosol. Phosphoglycolate phosphatase (EC 3.1.3.18), encoded by FOMECMBE_03252. Rhea 14369.
- glycolate + ubiquinone-8 => glyoxylate + ubiquinol-8 in the cytosol. Glycolate oxidase, encoded by FOMECMBE_03624 and FOMECMBE_03625 and FOMECMBE_03626.
- glycolate + menaquinone-8 => glyoxylate + menaquinol-8 in the cytosol. Glycolate oxidase, encoded by FOMECMBE_03624 and FOMECMBE_03625 and FOMECMBE_03626.
- 2-demethylmenaquinone-8 + glycolate => 2-demethylmenaquinol-8 + glyoxylate in the cytosol. Glycolate oxidase, encoded by FOMECMBE_03624 and FOMECMBE_03625 and FOMECMBE_03626.
- adenosine + H2O => adenine + D-ribofuranose in the cytosol. adenosine hydrolase (EC 3.2.2.1, 3.2.2.7, 3.2.2.8), encoded by FOMECMBE_02163. Rhea 18669.
- aldehydo-L-arabinose <=> L-ribulose in the cytosol. L-arabinose isomerase (EC 5.3.1.4, 5.3.1.5), encoded by FOMECMBE_02130.
- alpha-L-fucose <=> L-fuculose in the cytosol. L-fucose isomerase (EC 5.3.1.3), encoded by FOMECMBE_03866.
- N-acetyl-beta-muramate 6-phosphate + H2O => N-acetyl-D-glucosamine 6-phosphate(2-) + (R)-lactate in the cytosol. N-acetylmuramate 6-phosphate hydrolase (EC 4.2.1.126), encoded by FOMECMBE_04216.
- cytidine + H2O => cytosine + D-ribofuranose in the cytosol. Cytidine hydrolase (EC 3.2.2.3, 3.2.2.8), encoded by FOMECMBE_04461 or FOMECMBE_01434 or FOMECMBE_02163. Rhea 27958.
- 2-oxoglutarate(2-) + dioxygen + taurine => ammonioacetaldehyde + CO2 + hydron + sulfite + succinate(2-) in the cytosol. Taurine dioxygenase (EC 1.14.11.17), encoded by FOMECMBE_01758.
- 2-deoxy-alpha-D-ribose 1-phosphate(2-) <=> 2-deoxy-D-ribofuranose 5-phosphate(2-) in the cytosol. phosphopentomutase 2 (deoxyribose) (EC 5.4.2.7), encoded by FOMECMBE_02211. Rhea 27658.
- 2-deoxy-D-ribofuranose 5-phosphate(2-) => acetaldehyde + glyceraldehyde 3-phosphate(2-) in the cytosol. deoxyribose-phosphate aldolase (EC 4.1.2.4), encoded by FOMECMBE_02213.
- N-acetyl-beta-neuraminate => N-acetyl-D-mannosamine + pyruvate in the cytosol. N-Acetylneuraminate lyase (EC 4.1.3.3), encoded by FOMECMBE_03389.
- D-glucarate(2-) => 5-dehydro-4-deoxy-D-glucarate(2-) + H2O in the cytosol. glucarate dehydratase (EC 4.2.1.40), encoded by FOMECMBE_03880 or FOMECMBE_03881. Rhea 14573.
- 5-dehydro-4-deoxy-D-glucarate(2-) => 2-hydroxy-3-oxopropanoate + pyruvate in the cytosol. 5-dehydro-4-deoxyglucarate aldolase (EC 4.1.2.20), encoded by FOMECMBE_03482. Rhea 27726.
- 3-hydroxypyruvate <=> 2-hydroxy-3-oxopropanoate in the cytosol. hydroxypyruvate isomerase (EC 5.3.1.22), encoded by FOMECMBE_01614. Rhea 11952.
- arbutin 6-phosphate(2-) + H2O => D-glucopyranose 6-phosphate(2-) + hydroquinone in the cytosol. Arbutin 6-phosphate glucohydrolase (EC 3.2.1.86), encoded by FOMECMBE_03750 or FOMECMBE_03947.
- 6 H2O + myo-inositol hexakisphosphate(12-) => myo-inositol + 6 phosphate in the periplasm. Phytase (periplasm), encoded by FOMECMBE_01098.
- H2O + alpha,alpha-trehalose => 2 D-glucopyranose in the periplasm. alpha,alpha-trehalase (periplasm) (EC 3.2.1.28), encoded by FOMECMBE_00846.
- L-lyxopyranose => L-xylulose in the cytosol. Lyxose isomerase (EC 5.3.1.-), encoded by FOMECMBE_02689. Rhea 28058.
- beta-D-galactose => alpha-D-galactose in the periplasm. aldose-1-epimerase (EC 5.1.3.3), encoded by FOMECMBE_01327. Rhea 28675.
- H2O + UDP-alpha-D-galactose(2-) => alpha-D-galactose 1-phosphate(2-) + 2 hydron + uridine 5'-monophosphate(2-) in the periplasm. UDPgalactose pyrophosphohydrolase (EC 3.6.1.45), encoded by FOMECMBE_01645.
- alpha-D-galactose 1-phosphate(2-) + H2O => alpha-D-galactose + phosphate in the periplasm. D-galactose 1-phosphatase (EC 3.1.3.94), encoded by FOMECMBE_01078.
- H2O + UDP-N-acetyl-alpha-D-glucosamine(2-) => N-acetyl-alpha-D-glucosamine 1-phosphate(2-) + 2 hydron + uridine 5'-monophosphate(2-) in the periplasm. UDP-N-acetyl-D-glucosamine pyrophosphohydrolase (periplasm) (EC 3.6.1.45), encoded by FOMECMBE_01645. Rhea 29547.
- N-acetyl-alpha-D-glucosamine 1-phosphate(2-) + H2O => N-acetyl-D-glucosamine + phosphate in the periplasm. N-acetyl-D-glucosamine 1-phosphatase (periplasm) (EC 3.1.3.10), no gene assigned.
- H2O + UDP-N-acetyl-alpha-D-galactosamine(2-) => N-acetyl-alpha-D-galactosamine 1-phosphate(2-) + 2 hydron + uridine 5'-monophosphate(2-) in the periplasm. UDP-N-acetyl-D-galactosamine pyrophosphohydrolase (periplasm) (EC 3.6.1.45), encoded by FOMECMBE_01645. Rhea 29851.
- N-acetyl-alpha-D-galactosamine 1-phosphate(2-) + H2O => N-acetyl-alpha-D-galactosamine + phosphate in the periplasm. N-acetyl-D-galactosamine 1-phosphatase (periplasm) (EC 3.1.3.10), no gene assigned.
- H2O + UDP-alpha-D-glucuronate(3-) => 1-phosphonato-alpha-D-glucuronate(3-) + 2 hydron + uridine 5'-monophosphate(2-) in the periplasm. UDP-D-glucuronate pyrophosphohydrolase (periplasm), encoded by FOMECMBE_01645. Rhea 29559.
- 1-phosphonato-alpha-D-glucuronate(3-) + H2O => D-glucopyranuronate + phosphate in the periplasm. Glucuronate 1-phosphate phosphatase (periplasm), no gene assigned.
- H2O + lactose => alpha-D-galactose + D-glucopyranose in the periplasm. b-galactosidase (EC 3.2.1.108, 3.2.1.23), encoded by FOMECMBE_04490.
- D-arabinopyranose <=> D-ribulose in the cytosol. L-fucose isomerase (EC 5.3.1.3), encoded by FOMECMBE_03866. Rhea 13849.
- H2O + D-ribofuranose 5-phosphate(2-) => phosphate + D-ribofuranose in the periplasm. ribose 5-phosphate phosphatase, encoded by FOMECMBE_02520 or FOMECMBE_01746. Rhea 29471.
- H2O + uridine => D-ribofuranose + uracil in the cytosol. Uridine hydrolase (EC 3.2.2.3), encoded by FOMECMBE_04461 or FOMECMBE_01434 or FOMECMBE_02163. Rhea 15577.
- galactarate(2-) => 5-dehydro-4-deoxy-D-glucarate(2-) + H2O in the cytosol. galactarate dehydratase (EC 4.2.1.42), encoded by FOMECMBE_03480. Rhea 16005.
- glycerol 2-phosphate(2-) + H2O => glycerol + phosphate in the periplasm. glycerol 2-phosphate phosphatase (periplasmic) (EC 3.1.3.19), encoded by FOMECMBE_02520 or FOMECMBE_01746. Rhea 13105.
- H2O + UDP-alpha-D-glucose(2-) => D-glucopyranose 1-phosphate(2-) + 2 hydron + uridine 5'-monophosphate(2-) in the periplasm. UDPglucose pyrophosphohydrolase (EC 3.6.1.45, 3.6.1.8, 3.6.1.9), encoded by FOMECMBE_01645.
- D-galactonate => 2-dehydro-3-deoxy-D-galactonate + H2O in the cytosol. galactonate dehydratase (EC 4.2.1.140, 4.2.1.6), encoded by FOMECMBE_02892. Rhea 18649.
- 2-deoxy-D-glucopyranose 6-phosphate(2-) + H2O => 2-deoxy-D-glucopyranose + phosphate in the cytosol. 2-deoxyglucose-6-phosphatase (EC 3.1.3.68), encoded by FOMECMBE_02760 or FOMECMBE_00393 or FOMECMBE_04331 or FOMECMBE_01678. Rhea 22236.
- 6-phosphonato-beta-D-glucosyl-(1->4)-D-glucose(2-) + H2O => D-glucopyranose 6-phosphate(2-) + D-glucopyranose in the cytosol. 6-phospho-beta-glucosidase, encoded by FOMECMBE_00386 or FOMECMBE_03947. Rhea 10772.
- D-tartrate(2-) => H2O + oxaloacetate(2-) in the cytosol. D(-)-tartrate dehydratase (EC 4.2.1.81), encoded by FOMECMBE_02457. Rhea 18289.
- psicosyllysine(1+) <=> fructosyllysine(1+) in the cytosol. fructoselysine 3-epimerase, encoded by FOMECMBE_03256. Rhea 28390.
- c-di-GMP(2-) + H2O => pGpG(3-) + hydron in the cytosol. cyclic bis(3->5')diguanylate phosphodiesterase, encoded by FOMECMBE_04148 or FOMECMBE_00601 or FOMECMBE_03077 or FOMECMBE_00756 or FOMECMBE_01815. Rhea 24902.
- 6-phosphonatooxy-D-gluconate + H2O => D-gluconate + phosphate in the cytosol. Phosphogluconate phosphatase, encoded by FOMECMBE_02869 or FOMECMBE_03974.
- glycerol 2-phosphate(2-) + H2O => glycerol + phosphate in the cytosol. glycerol-2-phosphate phosphatase (EC 3.1.3.19), encoded by FOMECMBE_04110. Rhea 13105.
- 2,2'-dithiodiethanol + 2 glutathionate(1-) => glutathione disulfide(2-) + 2 mercaptoethanol in the cytosol. 2-hydroxyethyldisulfide reductase, encoded by FOMECMBE_03607 or FOMECMBE_04322.
- D-5-phenylhydantoin + H2O => N-carbamoyl-D-phenylglycine in the cytosol. phenylhydantoinase, encoded by FOMECMBE_03778. Rhea 51664.
- diacetylchitobiose-6'-phosphate(2-) + H2O => acetate + N'-monoacetylchitobiose-6'-phosphate(1-) in the cytosol. chito-oligosaccharide mono-deacetylase, encoded by FOMECMBE_00387. Rhea 35083.
- H2O + N'-monoacetylchitobiose-6'-phosphate(1-) => N-acetyl-D-glucosamine 6-phosphate(2-) + 2-ammonio-2-deoxy-D-glucopyranose in the cytosol. monoacetylchitobiose-6-phosphate hydrolase, encoded by FOMECMBE_00386. Rhea 35087.
- D-erythrose 4-phosphate(2-) + H2O => D-erythrose + phosphate in the cytosol. erythrose-4-phosphate phosphatase, encoded by FOMECMBE_01260 or FOMECMBE_04331 or FOMECMBE_03974 or FOMECMBE_02760 or FOMECMBE_00393. Rhea 66376.
- H2O + D-ribulose 5-phosphate(2-) => phosphate + D-ribulose in the cytosol. Ribulose-5-Phosphate Phosphatase, encoded by FOMECMBE_04331.
- 3-phosphonatooxypyruvate(3-) + H2O => 3-hydroxypyruvate + phosphate in the cytosol. 3-phosphohydroxypyruvate phosphatase, encoded by FOMECMBE_00306. Rhea 35543.
- L-rhamnonate <=> H2O + 2-dehydro-3-deoxy-L-rhamnonate in the cytosol. L-rhamnonate dehydratase, encoded by FOMECMBE_04379. Rhea 23080.
- beta-D-fructofuranose 1-phosphate(2-) + H2O => beta-D-fructofuranose + phosphate in the cytosol. D-fructose 1-phosphate phosphatase, encoded by FOMECMBE_03974 or FOMECMBE_04331 or FOMECMBE_01260 or FOMECMBE_02887.
- H2O + 2-O-(6-phospho-alpha-D-mannosyl)-D-glycerate => D-glycerate + alpha-D-mannose 6-phosphate(2-) in the cytosol. 2-O-alpha-mannosyl-6-phosphate-D-glycerate hydrolase (EC 3.2.1.170), encoded by GAP. Rhea 27866.
- D-xylonate <=> 2-dehydro-3-deoxy-D-arabinonate + H2O in the cytosol. D-xylonate dehydratase, encoded by GAP. Rhea 19157.
- 3,4-dihydroxyphenylacetyl-CoA(4-) + H2O => (3,4-dihydroxyphenyl)acetate + coenzyme A(4-) + hydron in the cytosol. hydroxyphenylacetyl-CoA thioesterase, encoded by GAP. Rhea 70419.
- H2O + 3-(alpha-D-6-sulfoquinovosyl)-sn-glycerol(1-) => glycerol + 6-sulfo-alpha-D-quinovose(1-) in the cytosol. sulfoquinovosidase, encoded by GAP. Rhea 70727.
- 6-sulfo-alpha-D-quinovose(1-) => 6-deoxy-6-sulfo-D-fructofuranose(1-) in the cytosol. sulfoquinovose isomerase, encoded by GAP.